Biosynthesis of unsaturated fatty acids in Photorhabdus asymbiotica
Subsystem of 291112.3 (emmamglass/ProbioticsAndWomensHealth), a genome-scale metabolic model of Photorhabdus asymbiotica. It holds 5 reactions and 10 genes.
The model file names no subsystems; reactions are grouped by the subsystem or pathway that their identifiers have in BiGG, VMH, KEGG or MetaCyc, so a group may be only a fragment of its pathway.
The model names genes by KEGG entries, such as amr:AM1_6363. These are probably homologs, not this organism's own genes.

- 3-Oxostearoyl-CoA + NADPH + H+ <=> 3-Hydroxystearoyl-CoA + NADP in the cytosol. rxn07573 (EC 1.1.1.-), encoded by amr:AM1_6363 or dwd:DSCW_59070 or pay:PAU_01704 or pay:PAU_03776 or pay:PAU_04158 or pay:PAU_02257 or pay:PAU_02901.
- (6Z,9Z,12Z,15Z,18Z,21Z)-3-Hydroxytetracosahexa-6,9,12,15,18,21- enoyl-CoA <=> (2E,6Z,9Z,12Z,15Z,18Z,21Z)-Tetracosahepta-2,6,9,12,15,18,21-enoyl- CoA + H2O in the cytosol. rxn07725 (EC 4.2.1.-), encoded by pay:PAU_03873 or pay:PAU_01417.
- (2E,6Z,9Z,12Z,15Z,18Z,21Z)-Tetracosahepta-2,6,9,12,15,18,21-enoyl- CoA + FADH2 => (6Z,9Z,12Z,15Z,18Z,21Z)-Tetracosahexaenoyl-CoA + FAD in the cytosol. rxn07724 (EC 1.3.3.6), encoded by pay:PAU_02326.
- (6Z,9Z,12Z,15Z,18Z)-3-Hydroxytetracosapenta-6,9,12,15,18-enoyl-CoA <=> (2E,6Z,9Z,12Z,15Z,18Z)-Tetracosahexa-2,6,9,12,15,18-enoyl-CoA + H2O in the cytosol. rxn07741 (EC 4.2.1.-), encoded by pay:PAU_03873 or pay:PAU_01417.
- (2E,6Z,9Z,12Z,15Z,18Z)-Tetracosahexa-2,6,9,12,15,18-enoyl-CoA + FADH2 => (6Z,9Z,12Z,15Z,18Z)-Tetracosapentaenoyl-CoA + FAD in the cytosol. rxn07740 (EC 1.3.3.6), encoded by pay:PAU_02326.

Genes: amr:AM1_6363, dwd:DSCW_59070, pay:PAU_01704, pay:PAU_03776, pay:PAU_04158, pay:PAU_02257, pay:PAU_02901, pay:PAU_03873, pay:PAU_01417, pay:PAU_02326